modelPP_galactosidase (edkerk/pcSecYeastSpecies): Reactions with no subsystem (part 108 of 115)
Organism: Komagataella phaffii GS115
18090 reactions and 849 genes.

17557. PAS_chr2-2_0412 folding into c
   PAS_chr2-2_0412_peptide => PAS_chr2-2_0412_folding  (cytoplasm)

17558. PAS_chr2-2_0412 Misfolding
   PAS_chr2-2_0412_folding => PAS_chr2-2_0412_misfolding  (cytoplasm)

17559. PAS_chr2-2_0412 Misfolding
   PAS_chr2-2_0412_misfolding => PAS_chr2-2_0412_subunit  (cytoplasm)

17560. r_PAS_chr2-2_0412_subunit_degradation
   258 H2O + 258 ATP + PAS_chr2-2_0412_subunit => 258 H+ + 258 Phosphate + 10 L-Glutamine + 20 L-Glutamate + 258 ADP + 7 L-Methionine + 11 L-Serine + 16 L-Alanine + 7 L-Aspartate + 5 Glycine + 10 L-Asparagine + 22 L-Arginine + L-Tryptophan + 9 L-Phenylalanine + 26 L-Lysine + 4 L-Tyrosine + 9 L-Threonine + 4 L-Cysteine + 15 L-Leucine + 3 L-Histidine + 10 L-Valine + 4 L-Proline + 7 L-Isoleucine  (cytoplasm)

17561. PAS_chr2-2_0476 folding into c
   PAS_chr2-2_0476_peptide => PAS_chr2-2_0476_folding  (cytoplasm)

17562. PAS_chr2-2_0476 Misfolding
   PAS_chr2-2_0476_folding => PAS_chr2-2_0476_misfolding  (cytoplasm)

17563. PAS_chr2-2_0476 Misfolding
   PAS_chr2-2_0476_misfolding => PAS_chr2-2_0476_subunit  (cytoplasm)

17564. r_PAS_chr2-2_0476_subunit_degradation
   534 H2O + 534 ATP + PAS_chr2-2_0476_subunit => 534 H+ + 534 Phosphate + 7 L-Glutamine + 60 L-Glutamate + 534 ADP + 4 L-Methionine + 29 L-Serine + 18 L-Alanine + 48 L-Aspartate + 29 Glycine + 11 L-Asparagine + 7 L-Arginine + L-Tryptophan + 11 L-Phenylalanine + 52 L-Lysine + 10 L-Tyrosine + 20 L-Threonine + L-Cysteine + 27 L-Leucine + 2 L-Histidine + 25 L-Valine + 25 L-Proline + 25 L-Isoleucine  (cytoplasm)

17565. PAS_chr3_0038 folding into c
   PAS_chr3_0038_peptide => PAS_chr3_0038_folding  (cytoplasm)

17566. PAS_chr3_0038 Misfolding
   PAS_chr3_0038_folding => PAS_chr3_0038_misfolding  (cytoplasm)

17567. PAS_chr3_0038 Misfolding
   PAS_chr3_0038_misfolding => PAS_chr3_0038_subunit  (cytoplasm)

17568. r_PAS_chr3_0038_subunit_degradation
   390 H2O + 390 ATP + PAS_chr3_0038_subunit => 390 H+ + 390 Phosphate + 19 L-Glutamine + 36 L-Glutamate + 390 ADP + 6 L-Methionine + 20 L-Serine + 12 L-Alanine + 12 L-Aspartate + 11 Glycine + 14 L-Asparagine + 20 L-Arginine + L-Tryptophan + 10 L-Phenylalanine + 28 L-Lysine + 5 L-Tyrosine + 10 L-Threonine + L-Cysteine + 31 L-Leucine + 5 L-Histidine + 26 L-Valine + 14 L-Proline + 20 L-Isoleucine  (cytoplasm)

17569. PAS_chr3_0054 folding into c
   PAS_chr3_0054_peptide => PAS_chr3_0054_folding  (cytoplasm)

17570. PAS_chr3_0054 Misfolding
   PAS_chr3_0054_folding => PAS_chr3_0054_misfolding  (cytoplasm)

17571. PAS_chr3_0054 Misfolding
   PAS_chr3_0054_misfolding => PAS_chr3_0054_subunit  (cytoplasm)

17572. r_PAS_chr3_0054_subunit_degradation
   235 H2O + 235 ATP + PAS_chr3_0054_subunit => 235 H+ + 235 Phosphate + 7 L-Glutamine + 13 L-Glutamate + 235 ADP + 5 L-Methionine + 11 L-Serine + 9 L-Alanine + 7 L-Aspartate + 6 Glycine + 4 L-Asparagine + 18 L-Arginine + 2 L-Tryptophan + 8 L-Phenylalanine + 16 L-Lysine + 11 L-Tyrosine + 13 L-Threonine + 12 L-Leucine + 5 L-Histidine + 15 L-Valine + 10 L-Proline + 10 L-Isoleucine  (cytoplasm)

17573. PAS_chr3_0091 folding into c
   PAS_chr3_0091_peptide => PAS_chr3_0091_folding  (cytoplasm)

17574. PAS_chr3_0091 Misfolding
   PAS_chr3_0091_folding => PAS_chr3_0091_misfolding  (cytoplasm)

17575. PAS_chr3_0091 Misfolding
   PAS_chr3_0091_misfolding => PAS_chr3_0091_subunit  (cytoplasm)

17576. r_PAS_chr3_0091_subunit_degradation
   265 H2O + 265 ATP + PAS_chr3_0091_subunit => 265 H+ + 265 Phosphate + 9 L-Glutamine + 15 L-Glutamate + 265 ADP + 4 L-Methionine + 10 L-Serine + 28 L-Alanine + 5 L-Aspartate + 10 Glycine + 9 L-Asparagine + 29 L-Arginine + 2 L-Tryptophan + 3 L-Phenylalanine + 24 L-Lysine + 5 L-Tyrosine + 9 L-Threonine + 15 L-Leucine + 7 L-Histidine + 7 L-Valine + 4 L-Proline + 10 L-Isoleucine  (cytoplasm)

17577. PAS_chr3_0117 folding into c
   PAS_chr3_0117_peptide => PAS_chr3_0117_folding  (cytoplasm)

17578. PAS_chr3_0117 Misfolding
   PAS_chr3_0117_folding => PAS_chr3_0117_misfolding  (cytoplasm)

17579. PAS_chr3_0117 Misfolding
   PAS_chr3_0117_misfolding => PAS_chr3_0117_subunit  (cytoplasm)

17580. r_PAS_chr3_0117_subunit_degradation
   1664 H2O + 1664 ATP + PAS_chr3_0117_subunit => 1664 H+ + 1664 Phosphate + 58 L-Glutamine + 103 L-Glutamate + 1664 ADP + 8 L-Methionine + 115 L-Serine + 58 L-Alanine + 93 L-Aspartate + 36 Glycine + 65 L-Asparagine + 60 L-Arginine + 7 L-Tryptophan + 73 L-Phenylalanine + 77 L-Lysine + 52 L-Tyrosine + 75 L-Threonine + 15 L-Cysteine + 140 L-Leucine + 22 L-Histidine + 69 L-Valine + 65 L-Proline + 90 L-Isoleucine  (cytoplasm)

17581. PAS_chr3_0194 folding into c
   PAS_chr3_0194_peptide => PAS_chr3_0194_folding  (cytoplasm)

17582. PAS_chr3_0194 Misfolding
   PAS_chr3_0194_folding => PAS_chr3_0194_misfolding  (cytoplasm)

17583. PAS_chr3_0194 Misfolding
   PAS_chr3_0194_misfolding => PAS_chr3_0194_subunit  (cytoplasm)

17584. r_PAS_chr3_0194_subunit_degradation
   137 H2O + 137 ATP + PAS_chr3_0194_subunit => 137 H+ + 137 Phosphate + 11 L-Glutamine + 2 L-Glutamate + 137 ADP + 2 L-Methionine + 2 L-Serine + 8 L-Alanine + 2 L-Aspartate + 9 Glycine + L-Asparagine + 7 L-Arginine + 5 L-Phenylalanine + 22 L-Lysine + 3 L-Tyrosine + 8 L-Threonine + 5 L-Cysteine + 7 L-Leucine + 4 L-Histidine + 7 L-Valine + L-Proline + L-Isoleucine  (cytoplasm)

17585. PAS_chr3_0202 folding into c
   PAS_chr3_0202_peptide => PAS_chr3_0202_folding  (cytoplasm)

17586. PAS_chr3_0202 Misfolding
   PAS_chr3_0202_folding => PAS_chr3_0202_misfolding  (cytoplasm)

17587. PAS_chr3_0202 Misfolding
   PAS_chr3_0202_misfolding => PAS_chr3_0202_subunit  (cytoplasm)

17588. r_PAS_chr3_0202_subunit_degradation
   633 H2O + 633 ATP + PAS_chr3_0202_subunit => 633 H+ + 633 Phosphate + 24 L-Glutamine + 30 L-Glutamate + 633 ADP + 15 L-Methionine + 31 L-Serine + 30 L-Alanine + 26 L-Aspartate + 30 Glycine + 28 L-Asparagine + 19 L-Arginine + 8 L-Tryptophan + 23 L-Phenylalanine + 44 L-Lysine + 16 L-Tyrosine + 24 L-Threonine + 5 L-Cysteine + 49 L-Leucine + 10 L-Histidine + 23 L-Valine + 27 L-Proline + 26 L-Isoleucine  (cytoplasm)

17589. PAS_chr3_0223 folding into c
   PAS_chr3_0223_peptide => PAS_chr3_0223_folding  (cytoplasm)

17590. PAS_chr3_0223 Misfolding
   PAS_chr3_0223_folding => PAS_chr3_0223_misfolding  (cytoplasm)

17591. PAS_chr3_0223 Misfolding
   PAS_chr3_0223_misfolding => PAS_chr3_0223_subunit  (cytoplasm)

17592. r_PAS_chr3_0223_subunit_degradation
   611 H2O + 611 ATP + PAS_chr3_0223_subunit => 611 H+ + 611 Phosphate + 14 L-Glutamine + 34 L-Glutamate + 611 ADP + 7 L-Methionine + 37 L-Serine + 32 L-Alanine + 30 L-Aspartate + 13 Glycine + 24 L-Asparagine + 30 L-Arginine + L-Tryptophan + 16 L-Phenylalanine + 29 L-Lysine + 22 L-Tyrosine + 27 L-Threonine + 2 L-Cysteine + 63 L-Leucine + 12 L-Histidine + 27 L-Valine + 15 L-Proline + 36 L-Isoleucine  (cytoplasm)

17593. PAS_chr3_0290_Post_translation_PSTA_sec_RAC_complex
   PAS_chr3_0290_peptide => PAS_chr3_0290_translocate_1  (cytoplasm)

17594. PAS_chr3_0290_Post_translation_PSTA_sec_Ssa1_Ydj1_Snl1_complex
   H2O + ATP + PAS_chr3_0290_translocate_1 => H+ + Phosphate + ADP + PAS_chr3_0290_translocate_2  (cytoplasm)

17595. PAS_chr3_0290_Post_translation_PSTA_sec_SEC61SEC63C_complex
   PAS_chr3_0290_translocate_2 => PAS_chr3_0290_translocate_3  (cytoplasm)

17596. PAS_chr3_0290_OG_EROG_Pmt2p_Pmt5p_Pmt1p_Pmt6p_Pmt4p_complex ER O-glycosylation
   3 Dolichyl phosphate D-mannose + PAS_chr3_0290 => 3 Dolichyl phosphate + PAS_chr3_0290_OG_M1  (endoplasmic reticulum)

17597. PAS_chr3_0290_OG_M1_ERNG_NG_OSTC_complex ER N-glycosylation
   (Glc)3(GlcNAc)2(Man)9(PP-Dol)1 + PAS_chr3_0290_OG_M1 => Dolichyl phosphate + PAS_chr3_0290_OG_M1_G3M9  (endoplasmic reticulum)

17598. PAS_chr3_0290_OG_M1_ERNG_FLI_NG_Cwh41p_complex ER Glycan trimming I
   H2O + PAS_chr3_0290_OG_M1_G3M9 => D-Glucose + PAS_chr3_0290_OG_M1_G2M9  (endoplasmic reticulum)

17599. PAS_chr3_0290_OG_M1_ERNG_FLII_NG_Rot2p_complex ER Glycan trimming II
   H2O + PAS_chr3_0290_OG_M1_G2M9 => D-Glucose + PAS_chr3_0290_OG_M1_G1M9  (endoplasmic reticulum)

17600. PAS_chr3_0290_OG_M1_ERNG_FLIII_NG_Rot2p_complex ER Glycan trimming III
   H2O + PAS_chr3_0290_OG_M1_G1M9 => D-Glucose + PAS_chr3_0290_OG_M1_M9  (endoplasmic reticulum)

17601. PAS_chr3_0290_OG_M1_ERNG_FLIV_NG_Mns1p_complex ER demanosylation I
   H2O + PAS_chr3_0290_OG_M1_M9 => D-Mannose + PAS_chr3_0290_OG_M1_M8  (endoplasmic reticulum)

17602. PAS_chr3_0290_OG_M1_M8_COPII_TransM_ERGL1B_sec_Sec12p_Sar1p_Sec23p_Sec24p_Bet1p_Bos1p_complex Pre budding complex forming for soluble proteins
   H2O + GTP + PAS_chr3_0290_OG_M1_M8 => Phosphate + H+ + GDP + PAS_chr3_0290_OG_M1_M8_COP_coated  (endoplasmic reticulum)

17603. PAS_chr3_0290_OG_M1_M8_COPII_TransM_ERGL1B_sec_Sec12p_Sar1p_Shl23p_Lst1p_Bet1p_Bos1p_complex Pre budding complex forming for soluble proteins
   H2O + GTP + PAS_chr3_0290_OG_M1_M8 => Phosphate + H+ + GDP + PAS_chr3_0290_OG_M1_M8_COP_coated  (endoplasmic reticulum)

17604. PAS chr3 0290 OG M1 M9 ERAD misfold sec Kar2p complex
   7 ATP + 7 H2O + PAS_chr3_0290_OG_M1_M9 => 7 ADP + 7 Phosphate + 7 H+ + PAS_chr3_0290_OG_M1_M9_misf  (endoplasmic reticulum)

17605. PAS chr3 0290 OG M1 M9 ERAD2B
   PAS_chr3_0290_OG_M1_M9_misf => PAS_chr3_0290_OG_M1_M9_misf_G1  (endoplasmic reticulum)

17606. PAS_chr3_0290_OG_M1_M9_ER demanosylation_s_ERAD3A_sec_Mns1p_complex
   H2O + PAS_chr3_0290_OG_M1_M9_misf_G1 => D-Mannose + PAS_chr3_0290_OG_M1_M9_misf_G2  (endoplasmic reticulum)

17607. PAS_chr3_0290_OG_M1_M9_ERNG_FL_NG_Htm1p_Pdi1P complex ER demanosylation
   H2O + PAS_chr3_0290_OG_M1_M9_misf_G2 => D-Mannose + PAS_chr3_0290_OG_M1_M9_misf_G3  (endoplasmic reticulum)

17608. PAS chr3 0290 OG M1 M9 GPImisfoldII
   PAS_chr3_0290_OG_M1_M9_misf_G3 => PAS_chr3_0290_OG_M1_M9_misf_G4  (endoplasmic reticulum)

17609. PAS_chr3_0290_OG_M1_M9_Survaliancecplx formation of misfoled protein_Yos9p_Hrd3p_Hrd1p_Usa1p_Der1p
   PAS_chr3_0290_OG_M1_M9_misf_G4 => PAS_chr3_0290_OG_M1_M9_misf_G5  (endoplasmic reticulum)

17610. PAS chr3 0290 OG M1 M9 cycle accumulation
   PAS_chr3_0290_OG_M1_M9_misf => PAS_chr3_0290_OG_M1_M9_misf2  (endoplasmic reticulum)

17611. PAS chr3 0290 OG M1 M9 cycle accumulation sec acc kar2p complex
   70 ATP + 70 H2O + PAS_chr3_0290_OG_M1_M9_misf2 => 70 ADP + 70 Phosphate + 70 H+ + PAS_chr3_0290_OG_M1_M9_misfolding_acc  (endoplasmic reticulum)

17612. PAS_chr3_0335 folding into c
   PAS_chr3_0335_peptide => PAS_chr3_0335_folding  (cytoplasm)

17613. PAS_chr3_0335 Misfolding
   PAS_chr3_0335_folding => PAS_chr3_0335_misfolding  (cytoplasm)

17614. PAS_chr3_0335 Misfolding
   PAS_chr3_0335_misfolding => PAS_chr3_0335_subunit  (cytoplasm)

17615. r_PAS_chr3_0335_subunit_degradation
   119 H2O + 119 ATP + PAS_chr3_0335_subunit => 119 H+ + 119 Phosphate + 4 L-Glutamine + 3 L-Glutamate + 119 ADP + 3 L-Methionine + 6 L-Serine + 13 L-Alanine + L-Aspartate + 8 Glycine + 8 L-Arginine + L-Tryptophan + L-Phenylalanine + 14 L-Lysine + 4 L-Tyrosine + 9 L-Threonine + 5 L-Cysteine + 3 L-Leucine + L-Histidine + 6 L-Valine + 3 L-Isoleucine  (cytoplasm)

17616. PAS_chr3_0432 folding into c
   PAS_chr3_0432_peptide => PAS_chr3_0432_folding  (cytoplasm)

17617. PAS_chr3_0432 Misfolding
   PAS_chr3_0432_folding => PAS_chr3_0432_misfolding  (cytoplasm)

17618. PAS_chr3_0432 Misfolding
   PAS_chr3_0432_misfolding => PAS_chr3_0432_subunit  (cytoplasm)

17619. r_PAS_chr3_0432_subunit_degradation
   1886 H2O + 1886 ATP + PAS_chr3_0432_subunit => 1886 H+ + 1886 Phosphate + 73 L-Glutamine + 113 L-Glutamate + 1886 ADP + 22 L-Methionine + 105 L-Serine + 73 L-Alanine + 77 L-Aspartate + 83 Glycine + 74 L-Asparagine + 70 L-Arginine + 13 L-Tryptophan + 73 L-Phenylalanine + 110 L-Lysine + 52 L-Tyrosine + 78 L-Threonine + 7 L-Cysteine + 127 L-Leucine + 31 L-Histidine + 103 L-Valine + 74 L-Proline + 94 L-Isoleucine  (cytoplasm)

17620. PAS_chr3_0450 folding into c
   PAS_chr3_0450_peptide => PAS_chr3_0450_folding  (cytoplasm)

17621. PAS_chr3_0450 Misfolding
   PAS_chr3_0450_folding => PAS_chr3_0450_misfolding  (cytoplasm)

17622. PAS_chr3_0450 Misfolding
   PAS_chr3_0450_misfolding => PAS_chr3_0450_subunit  (cytoplasm)

17623. r_PAS_chr3_0450_subunit_degradation
   328 H2O + 328 ATP + PAS_chr3_0450_subunit => 328 H+ + 328 Phosphate + 12 L-Glutamine + 20 L-Glutamate + 328 ADP + 3 L-Methionine + 16 L-Serine + 25 L-Alanine + 14 L-Aspartate + 16 Glycine + 11 L-Asparagine + 13 L-Arginine + L-Tryptophan + 6 L-Phenylalanine + 20 L-Lysine + 8 L-Tyrosine + 14 L-Threonine + L-Cysteine + 22 L-Leucine + 3 L-Histidine + 24 L-Valine + 8 L-Proline + 17 L-Isoleucine  (cytoplasm)

17624. PAS_chr3_0457 folding into c
   PAS_chr3_0457_peptide => PAS_chr3_0457_folding  (cytoplasm)

17625. PAS_chr3_0457 Misfolding
   PAS_chr3_0457_folding => PAS_chr3_0457_misfolding  (cytoplasm)

17626. PAS_chr3_0457 Misfolding
   PAS_chr3_0457_misfolding => PAS_chr3_0457_subunit  (cytoplasm)

17627. r_PAS_chr3_0457_subunit_degradation
   521 H2O + 521 ATP + PAS_chr3_0457_subunit => 521 H+ + 521 Phosphate + 14 L-Glutamine + 29 L-Glutamate + 521 ADP + 5 L-Methionine + 25 L-Serine + 29 L-Alanine + 31 L-Aspartate + 22 Glycine + 22 L-Asparagine + 10 L-Arginine + 3 L-Tryptophan + 14 L-Phenylalanine + 38 L-Lysine + 22 L-Tyrosine + 18 L-Threonine + 4 L-Cysteine + 53 L-Leucine + 7 L-Histidine + 18 L-Valine + 11 L-Proline + 27 L-Isoleucine  (cytoplasm)

17628. PAS_chr3_0549 folding into c
   PAS_chr3_0549_peptide => PAS_chr3_0549_folding  (cytoplasm)

17629. PAS_chr3_0549 Misfolding
   PAS_chr3_0549_folding => PAS_chr3_0549_misfolding  (cytoplasm)

17630. PAS_chr3_0549 Misfolding
   PAS_chr3_0549_misfolding => PAS_chr3_0549_subunit  (cytoplasm)

17631. r_PAS_chr3_0549_subunit_degradation
   430 H2O + 430 ATP + PAS_chr3_0549_subunit => 430 H+ + 430 Phosphate + 7 L-Glutamine + 24 L-Glutamate + 430 ADP + 10 L-Methionine + 19 L-Serine + 15 L-Alanine + 25 L-Aspartate + 13 Glycine + 12 L-Asparagine + 19 L-Arginine + 4 L-Tryptophan + 16 L-Phenylalanine + 29 L-Lysine + 23 L-Tyrosine + 13 L-Threonine + 2 L-Cysteine + 34 L-Leucine + 10 L-Histidine + 25 L-Valine + 15 L-Proline + 17 L-Isoleucine  (cytoplasm)

17632. PAS_chr3_0596 folding into c
   PAS_chr3_0596_peptide => PAS_chr3_0596_folding  (cytoplasm)

17633. PAS_chr3_0596 Misfolding
   PAS_chr3_0596_folding => PAS_chr3_0596_misfolding  (cytoplasm)

17634. PAS_chr3_0596 Misfolding
   PAS_chr3_0596_misfolding => PAS_chr3_0596_subunit  (cytoplasm)

17635. r_PAS_chr3_0596_subunit_degradation
   113 H2O + 113 ATP + PAS_chr3_0596_subunit => 113 H+ + 113 Phosphate + 3 L-Glutamine + 6 L-Glutamate + 113 ADP + 2 L-Methionine + 7 L-Serine + 9 L-Alanine + 6 L-Aspartate + 6 Glycine + 8 L-Asparagine + 8 L-Arginine + L-Tryptophan + L-Phenylalanine + 4 L-Lysine + 3 L-Tyrosine + 3 L-Threonine + L-Cysteine + 7 L-Leucine + L-Histidine + 6 L-Valine + L-Proline + 5 L-Isoleucine  (cytoplasm)

17636. PAS_chr3_0672 folding into c
   PAS_chr3_0672_peptide => PAS_chr3_0672_folding  (cytoplasm)

17637. PAS_chr3_0672 Misfolding
   PAS_chr3_0672_folding => PAS_chr3_0672_misfolding  (cytoplasm)

17638. PAS_chr3_0672 Misfolding
   PAS_chr3_0672_misfolding => PAS_chr3_0672_subunit  (cytoplasm)

17639. r_PAS_chr3_0672_subunit_degradation
   1077 H2O + 1077 ATP + PAS_chr3_0672_subunit => 1077 H+ + 1077 Phosphate + 32 L-Glutamine + 64 L-Glutamate + 1077 ADP + 20 L-Methionine + 60 L-Serine + 46 L-Alanine + 50 L-Aspartate + 40 Glycine + 40 L-Asparagine + 45 L-Arginine + 5 L-Tryptophan + 27 L-Phenylalanine + 68 L-Lysine + 20 L-Tyrosine + 45 L-Threonine + 7 L-Cysteine + 90 L-Leucine + 11 L-Histidine + 61 L-Valine + 41 L-Proline + 58 L-Isoleucine  (cytoplasm)

17640. PAS_chr3_0699 folding into c
   PAS_chr3_0699_peptide => PAS_chr3_0699_folding  (cytoplasm)

17641. PAS_chr3_0699 Misfolding
   PAS_chr3_0699_folding => PAS_chr3_0699_misfolding  (cytoplasm)

17642. PAS_chr3_0699 Misfolding
   PAS_chr3_0699_misfolding => PAS_chr3_0699_subunit  (cytoplasm)

17643. r_PAS_chr3_0699_subunit_degradation
   334 H2O + 334 ATP + PAS_chr3_0699_subunit => 334 H+ + 334 Phosphate + 11 L-Glutamine + 23 L-Glutamate + 334 ADP + 3 L-Methionine + 17 L-Serine + 20 L-Alanine + 21 L-Aspartate + 24 Glycine + 11 L-Asparagine + 13 L-Arginine + 2 L-Tryptophan + 8 L-Phenylalanine + 15 L-Lysine + 11 L-Tyrosine + 7 L-Threonine + 3 L-Cysteine + 14 L-Leucine + 5 L-Histidine + 21 L-Valine + 8 L-Proline + 21 L-Isoleucine  (cytoplasm)

17644. PAS_chr3_0710 folding into c
   PAS_chr3_0710_peptide => PAS_chr3_0710_folding  (cytoplasm)

17645. PAS_chr3_0710 Misfolding
   PAS_chr3_0710_folding => PAS_chr3_0710_misfolding  (cytoplasm)

17646. PAS_chr3_0710 Misfolding
   PAS_chr3_0710_misfolding => PAS_chr3_0710_subunit  (cytoplasm)

17647. r_PAS_chr3_0710_subunit_degradation
   191 H2O + 191 ATP + PAS_chr3_0710_subunit => 191 H+ + 191 Phosphate + 3 L-Glutamine + 4 L-Glutamate + 191 ADP + 3 L-Methionine + 13 L-Serine + 11 L-Alanine + 12 L-Aspartate + 7 Glycine + 5 L-Asparagine + 3 L-Arginine + 3 L-Tryptophan + 5 L-Phenylalanine + 12 L-Lysine + 7 L-Tyrosine + 8 L-Threonine + 3 L-Cysteine + 12 L-Leucine + 4 L-Histidine + 5 L-Valine + 15 L-Proline + 13 L-Isoleucine  (cytoplasm)

17648. PAS_chr3_0748 folding into c
   PAS_chr3_0748_peptide => PAS_chr3_0748_folding  (cytoplasm)

17649. PAS_chr3_0748 Misfolding
   PAS_chr3_0748_folding => PAS_chr3_0748_misfolding  (cytoplasm)

17650. PAS_chr3_0748 Misfolding
   PAS_chr3_0748_misfolding => PAS_chr3_0748_subunit  (cytoplasm)

17651. r_PAS_chr3_0748_subunit_degradation
   280 H2O + 280 ATP + PAS_chr3_0748_subunit => 280 H+ + 280 Phosphate + 6 L-Glutamine + 10 L-Glutamate + 280 ADP + 5 L-Methionine + 15 L-Serine + 21 L-Alanine + 12 L-Aspartate + 22 Glycine + 11 L-Asparagine + 6 L-Arginine + 2 L-Tryptophan + 6 L-Phenylalanine + 14 L-Lysine + 11 L-Tyrosine + 16 L-Threonine + 5 L-Cysteine + 12 L-Leucine + 5 L-Histidine + 16 L-Valine + 4 L-Proline + 18 L-Isoleucine  (cytoplasm)

17652. PAS_chr3_0762 folding into c
   PAS_chr3_0762_peptide => PAS_chr3_0762_folding  (cytoplasm)

17653. PAS_chr3_0762 Misfolding
   PAS_chr3_0762_folding => PAS_chr3_0762_misfolding  (cytoplasm)

17654. PAS_chr3_0762 Misfolding
   PAS_chr3_0762_misfolding => PAS_chr3_0762_subunit  (cytoplasm)

17655. r_PAS_chr3_0762_subunit_degradation
   287 H2O + 287 ATP + PAS_chr3_0762_subunit => 287 H+ + 287 Phosphate + 10 L-Glutamine + 17 L-Glutamate + 287 ADP + 4 L-Methionine + 15 L-Serine + 24 L-Alanine + 10 L-Aspartate + 9 Glycine + 11 L-Asparagine + 17 L-Arginine + L-Tryptophan + 5 L-Phenylalanine + 16 L-Lysine + 5 L-Tyrosine + 11 L-Threonine + 2 L-Cysteine + 17 L-Leucine + 3 L-Histidine + 21 L-Valine + 6 L-Proline + 18 L-Isoleucine  (cytoplasm)

17656. PAS_chr3_0776 folding into c
   PAS_chr3_0776_peptide => PAS_chr3_0776_folding  (cytoplasm)

17657. PAS_chr3_0776 Misfolding
   PAS_chr3_0776_folding => PAS_chr3_0776_misfolding  (cytoplasm)

17658. PAS_chr3_0776 Misfolding
   PAS_chr3_0776_misfolding => PAS_chr3_0776_subunit  (cytoplasm)

17659. r_PAS_chr3_0776_subunit_degradation
   2741 H2O + 2741 ATP + PAS_chr3_0776_subunit => 2741 H+ + 2741 Phosphate + 74 L-Glutamine + 137 L-Glutamate + 2741 ADP + 33 L-Methionine + 205 L-Serine + 88 L-Alanine + 123 L-Aspartate + 72 Glycine + 125 L-Asparagine + 61 L-Arginine + 20 L-Tryptophan + 114 L-Phenylalanine + 155 L-Lysine + 89 L-Tyrosine + 106 L-Threonine + 25 L-Cysteine + 263 L-Leucine + 53 L-Histidine + 114 L-Valine + 85 L-Proline + 168 L-Isoleucine  (cytoplasm)

17660. PAS_chr3_0898 folding into c
   PAS_chr3_0898_peptide => PAS_chr3_0898_folding  (cytoplasm)

17661. PAS_chr3_0898 Misfolding
   PAS_chr3_0898_folding => PAS_chr3_0898_misfolding  (cytoplasm)

17662. PAS_chr3_0898 Misfolding
   PAS_chr3_0898_misfolding => PAS_chr3_0898_subunit  (cytoplasm)

17663. r_PAS_chr3_0898_subunit_degradation
   1189 H2O + 1189 ATP + PAS_chr3_0898_subunit => 1189 H+ + 1189 Phosphate + 35 L-Glutamine + 87 L-Glutamate + 1189 ADP + 22 L-Methionine + 84 L-Serine + 54 L-Alanine + 58 L-Aspartate + 48 Glycine + 40 L-Asparagine + 26 L-Arginine + 7 L-Tryptophan + 25 L-Phenylalanine + 59 L-Lysine + 29 L-Tyrosine + 51 L-Threonine + 7 L-Cysteine + 127 L-Leucine + 16 L-Histidine + 59 L-Valine + 28 L-Proline + 54 L-Isoleucine  (cytoplasm)

17664. PAS_chr3_1057 folding into c
   PAS_chr3_1057_peptide => PAS_chr3_1057_folding  (cytoplasm)

17665. PAS_chr3_1057 Misfolding
   PAS_chr3_1057_folding => PAS_chr3_1057_misfolding  (cytoplasm)

17666. PAS_chr3_1057 Misfolding
   PAS_chr3_1057_misfolding => PAS_chr3_1057_subunit  (cytoplasm)

17667. r_PAS_chr3_1057_subunit_degradation
   171 H2O + 171 ATP + PAS_chr3_1057_subunit => 171 H+ + 171 Phosphate + 5 L-Glutamine + 6 L-Glutamate + 171 ADP + 3 L-Methionine + 9 L-Serine + 10 L-Alanine + 4 L-Aspartate + 8 Glycine + 6 L-Asparagine + 14 L-Arginine + L-Tryptophan + 3 L-Phenylalanine + 16 L-Lysine + 5 L-Tyrosine + 6 L-Threonine + L-Cysteine + 9 L-Leucine + 7 L-Histidine + 9 L-Valine + 4 L-Proline + 7 L-Isoleucine  (cytoplasm)

17668. PAS_chr3_1069 folding into c
   PAS_chr3_1069_peptide => PAS_chr3_1069_folding  (cytoplasm)

17669. PAS_chr3_1069 Misfolding
   PAS_chr3_1069_folding => PAS_chr3_1069_misfolding  (cytoplasm)

17670. PAS_chr3_1069 Misfolding
   PAS_chr3_1069_misfolding => PAS_chr3_1069_subunit  (cytoplasm)

17671. r_PAS_chr3_1069_subunit_degradation
   565 H2O + 565 ATP + PAS_chr3_1069_subunit => 565 H+ + 565 Phosphate + 22 L-Glutamine + 36 L-Glutamate + 565 ADP + 10 L-Methionine + 47 L-Serine + 27 L-Alanine + 26 L-Aspartate + 10 Glycine + 21 L-Asparagine + 16 L-Arginine + 2 L-Tryptophan + 16 L-Phenylalanine + 40 L-Lysine + 17 L-Tyrosine + 13 L-Threonine + 4 L-Cysteine + 63 L-Leucine + 6 L-Histidine + 21 L-Valine + 7 L-Proline + 32 L-Isoleucine  (cytoplasm)

17672. PAS_chr3_1083 folding into c
   PAS_chr3_1083_peptide => PAS_chr3_1083_folding  (cytoplasm)

17673. PAS_chr3_1083 Misfolding
   PAS_chr3_1083_folding => PAS_chr3_1083_misfolding  (cytoplasm)

17674. PAS_chr3_1083 Misfolding
   PAS_chr3_1083_misfolding => PAS_chr3_1083_subunit  (cytoplasm)

17675. r_PAS_chr3_1083_subunit_degradation
   347 H2O + 347 ATP + PAS_chr3_1083_subunit => 347 H+ + 347 Phosphate + 10 L-Glutamine + 22 L-Glutamate + 347 ADP + 8 L-Methionine + 20 L-Serine + 17 L-Alanine + 22 L-Aspartate + 20 Glycine + 14 L-Asparagine + 13 L-Arginine + 13 L-Phenylalanine + 16 L-Lysine + 3 L-Tyrosine + 14 L-Threonine + 26 L-Leucine + 10 L-Histidine + 13 L-Valine + 10 L-Proline + 17 L-Isoleucine  (cytoplasm)

17676. PAS_chr3_1176 folding into c
   PAS_chr3_1176_peptide => PAS_chr3_1176_folding  (cytoplasm)

17677. PAS_chr3_1176 Misfolding
   PAS_chr3_1176_folding => PAS_chr3_1176_misfolding  (cytoplasm)

17678. PAS_chr3_1176 Misfolding
   PAS_chr3_1176_misfolding => PAS_chr3_1176_subunit  (cytoplasm)

17679. r_PAS_chr3_1176_subunit_degradation
   549 H2O + 549 ATP + PAS_chr3_1176_subunit => 549 H+ + 549 Phosphate + 24 L-Glutamine + 50 L-Glutamate + 549 ADP + 8 L-Methionine + 32 L-Serine + 27 L-Alanine + 56 L-Aspartate + 22 Glycine + 11 L-Asparagine + 20 L-Arginine + 3 L-Tryptophan + 18 L-Phenylalanine + 49 L-Lysine + 15 L-Tyrosine + 7 L-Threonine + 34 L-Leucine + 2 L-Histidine + 12 L-Valine + 16 L-Proline + 18 L-Isoleucine  (cytoplasm)

17680. PAS_chr3_1200 folding into c
   PAS_chr3_1200_peptide => PAS_chr3_1200_folding  (cytoplasm)

17681. PAS_chr3_1200 Misfolding
   PAS_chr3_1200_folding => PAS_chr3_1200_misfolding  (cytoplasm)

17682. PAS_chr3_1200 Misfolding
   PAS_chr3_1200_misfolding => PAS_chr3_1200_subunit  (cytoplasm)

17683. r_PAS_chr3_1200_subunit_degradation
   187 H2O + 187 ATP + PAS_chr3_1200_subunit => 187 H+ + 187 Phosphate + 5 L-Glutamine + 17 L-Glutamate + 187 ADP + 2 L-Methionine + 14 L-Serine + 14 L-Alanine + 10 L-Aspartate + 8 Glycine + 3 L-Asparagine + 6 L-Arginine + 2 L-Tryptophan + L-Phenylalanine + 9 L-Lysine + L-Tyrosine + 3 L-Threonine + 5 L-Cysteine + 15 L-Leucine + 2 L-Histidine + 18 L-Valine + 2 L-Proline + 8 L-Isoleucine  (cytoplasm)

17684. PAS_chr4_0041 folding into c
   PAS_chr4_0041_peptide => PAS_chr4_0041_folding  (cytoplasm)

17685. PAS_chr4_0041 Misfolding
   PAS_chr4_0041_folding => PAS_chr4_0041_misfolding  (cytoplasm)

17686. PAS_chr4_0041 Misfolding
   PAS_chr4_0041_misfolding => PAS_chr4_0041_subunit  (cytoplasm)

17687. r_PAS_chr4_0041_subunit_degradation
   167 H2O + 167 ATP + PAS_chr4_0041_subunit => 167 H+ + 167 Phosphate + 5 L-Glutamine + 12 L-Glutamate + 167 ADP + 2 L-Methionine + 8 L-Serine + 5 L-Alanine + 8 L-Aspartate + 7 Glycine + 6 L-Asparagine + 5 L-Arginine + L-Tryptophan + 7 L-Phenylalanine + 13 L-Lysine + 9 L-Tyrosine + 10 L-Threonine + 8 L-Leucine + 2 L-Histidine + 6 L-Valine + 4 L-Proline + 12 L-Isoleucine  (cytoplasm)

17688. PAS_chr4_0066 folding into c
   PAS_chr4_0066_peptide => PAS_chr4_0066_folding  (cytoplasm)

17689. PAS_chr4_0066 Misfolding
   PAS_chr4_0066_folding => PAS_chr4_0066_misfolding  (cytoplasm)

17690. PAS_chr4_0066 Misfolding
   PAS_chr4_0066_misfolding => PAS_chr4_0066_subunit  (cytoplasm)

17691. r_PAS_chr4_0066_subunit_degradation
   325 H2O + 325 ATP + PAS_chr4_0066_subunit => 325 H+ + 325 Phosphate + 9 L-Glutamine + 18 L-Glutamate + 325 ADP + 9 L-Methionine + 20 L-Serine + 27 L-Alanine + 15 L-Aspartate + 15 Glycine + 7 L-Asparagine + 13 L-Arginine + L-Tryptophan + 11 L-Phenylalanine + 18 L-Lysine + 12 L-Tyrosine + 12 L-Threonine + L-Cysteine + 19 L-Leucine + 2 L-Histidine + 15 L-Valine + 9 L-Proline + 18 L-Isoleucine  (cytoplasm)

17692. PAS_chr4_0082 folding into c
   PAS_chr4_0082_peptide => PAS_chr4_0082_folding  (cytoplasm)

17693. PAS_chr4_0082 Misfolding
   PAS_chr4_0082_folding => PAS_chr4_0082_misfolding  (cytoplasm)

17694. PAS_chr4_0082 Misfolding
   PAS_chr4_0082_misfolding => PAS_chr4_0082_subunit  (cytoplasm)

17695. r_PAS_chr4_0082_subunit_degradation
   553 H2O + 553 ATP + PAS_chr4_0082_subunit => 553 H+ + 553 Phosphate + 16 L-Glutamine + 35 L-Glutamate + 553 ADP + 6 L-Methionine + 32 L-Serine + 27 L-Alanine + 36 L-Aspartate + 36 Glycine + 20 L-Asparagine + 10 L-Arginine + 9 L-Tryptophan + 19 L-Phenylalanine + 15 L-Lysine + 7 L-Tyrosine + 33 L-Threonine + 3 L-Cysteine + 32 L-Leucine + 9 L-Histidine + 34 L-Valine + 15 L-Proline + 33 L-Isoleucine  (cytoplasm)

17696. PAS_chr4_0094 folding into c
   PAS_chr4_0094_peptide => PAS_chr4_0094_folding  (cytoplasm)

17697. PAS_chr4_0094 Misfolding
   PAS_chr4_0094_folding => PAS_chr4_0094_misfolding  (cytoplasm)

17698. PAS_chr4_0094 Misfolding
   PAS_chr4_0094_misfolding => PAS_chr4_0094_subunit  (cytoplasm)

17699. r_PAS_chr4_0094_subunit_degradation
   306 H2O + 306 ATP + PAS_chr4_0094_subunit => 306 H+ + 306 Phosphate + 13 L-Glutamine + 19 L-Glutamate + 306 ADP + 5 L-Methionine + 9 L-Serine + 20 L-Alanine + 11 L-Aspartate + 16 Glycine + 7 L-Asparagine + 24 L-Arginine + 8 L-Phenylalanine + 30 L-Lysine + 6 L-Tyrosine + 8 L-Threonine + 3 L-Cysteine + 17 L-Leucine + 4 L-Histidine + 14 L-Valine + 8 L-Proline + 15 L-Isoleucine  (cytoplasm)

17700. PAS_chr4_0107 folding into c
   PAS_chr4_0107_peptide => PAS_chr4_0107_folding  (cytoplasm)

17701. PAS_chr4_0107 Misfolding
   PAS_chr4_0107_folding => PAS_chr4_0107_misfolding  (cytoplasm)

17702. PAS_chr4_0107 Misfolding
   PAS_chr4_0107_misfolding => PAS_chr4_0107_subunit  (cytoplasm)

17703. r_PAS_chr4_0107_subunit_degradation
   330 H2O + 330 ATP + PAS_chr4_0107_subunit => 330 H+ + 330 Phosphate + 8 L-Glutamine + 9 L-Glutamate + 330 ADP + 3 L-Methionine + 13 L-Serine + 23 L-Alanine + 8 L-Aspartate + 36 Glycine + 12 L-Asparagine + 24 L-Arginine + L-Tryptophan + 5 L-Phenylalanine + 21 L-Lysine + 5 L-Tyrosine + 14 L-Threonine + 16 L-Leucine + 8 L-Histidine + 17 L-Valine + 11 L-Proline + 21 L-Isoleucine  (cytoplasm)

17704. PAS_chr4_0131 folding into c
   PAS_chr4_0131_peptide => PAS_chr4_0131_folding  (cytoplasm)

17705. PAS_chr4_0131 Misfolding
   PAS_chr4_0131_folding => PAS_chr4_0131_misfolding  (cytoplasm)

17706. PAS_chr4_0131 Misfolding
   PAS_chr4_0131_misfolding => PAS_chr4_0131_subunit  (cytoplasm)

17707. r_PAS_chr4_0131_subunit_degradation
   217 H2O + 217 ATP + PAS_chr4_0131_subunit => 217 H+ + 217 Phosphate + 4 L-Glutamine + 13 L-Glutamate + 217 ADP + 3 L-Methionine + 11 L-Serine + 14 L-Alanine + 11 L-Aspartate + 10 Glycine + 5 L-Asparagine + 10 L-Arginine + 8 L-Phenylalanine + 15 L-Lysine + 4 L-Tyrosine + 7 L-Threonine + 20 L-Leucine + 4 L-Histidine + 14 L-Valine + 9 L-Proline + 6 L-Isoleucine  (cytoplasm)

17708. PAS_chr4_0139 folding into c
   PAS_chr4_0139_peptide => PAS_chr4_0139_folding  (cytoplasm)

17709. PAS_chr4_0139 Misfolding
   PAS_chr4_0139_folding => PAS_chr4_0139_misfolding  (cytoplasm)

17710. PAS_chr4_0139 Misfolding
   PAS_chr4_0139_misfolding => PAS_chr4_0139_subunit  (cytoplasm)

17711. r_PAS_chr4_0139_subunit_degradation
   504 H2O + 504 ATP + PAS_chr4_0139_subunit => 504 H+ + 504 Phosphate + 10 L-Glutamine + 18 L-Glutamate + 504 ADP + 7 L-Methionine + 25 L-Serine + 30 L-Alanine + 18 L-Aspartate + 29 Glycine + 10 L-Asparagine + 30 L-Arginine + 7 L-Tryptophan + 15 L-Phenylalanine + 41 L-Lysine + 11 L-Tyrosine + 30 L-Threonine + 2 L-Cysteine + 21 L-Leucine + 15 L-Histidine + 36 L-Valine + 16 L-Proline + 18 L-Isoleucine  (cytoplasm)

17712. PAS_chr4_0180 folding into c
   PAS_chr4_0180_peptide => PAS_chr4_0180_folding  (cytoplasm)

17713. PAS_chr4_0180 Misfolding
   PAS_chr4_0180_folding => PAS_chr4_0180_misfolding  (cytoplasm)

17714. PAS_chr4_0180 Misfolding
   PAS_chr4_0180_misfolding => PAS_chr4_0180_subunit  (cytoplasm)

17715. r_PAS_chr4_0180_subunit_degradation
   152 H2O + 152 ATP + PAS_chr4_0180_subunit => 152 H+ + 152 Phosphate + L-Glutamine + 11 L-Glutamate + 152 ADP + 5 L-Methionine + 3 L-Serine + 7 L-Alanine + 7 L-Aspartate + 6 Glycine + 5 L-Asparagine + 10 L-Arginine + L-Tryptophan + 5 L-Phenylalanine + 15 L-Lysine + 3 L-Tyrosine + 5 L-Threonine + 9 L-Leucine + 2 L-Histidine + 13 L-Valine + 5 L-Proline + 5 L-Isoleucine  (cytoplasm)

17716. PAS_chr4_0201 folding into c
   PAS_chr4_0201_peptide => PAS_chr4_0201_folding  (cytoplasm)

17717. PAS_chr4_0201 Misfolding
   PAS_chr4_0201_folding => PAS_chr4_0201_misfolding  (cytoplasm)

17718. PAS_chr4_0201 Misfolding
   PAS_chr4_0201_misfolding => PAS_chr4_0201_subunit  (cytoplasm)

17719. r_PAS_chr4_0201_subunit_degradation
   698 H2O + 698 ATP + PAS_chr4_0201_subunit => 698 H+ + 698 Phosphate + 21 L-Glutamine + 26 L-Glutamate + 698 ADP + 14 L-Methionine + 26 L-Serine + 40 L-Alanine + 35 L-Aspartate + 73 Glycine + 28 L-Asparagine + 41 L-Arginine + 6 L-Tryptophan + 19 L-Phenylalanine + 28 L-Lysine + 21 L-Tyrosine + 27 L-Threonine + 7 L-Cysteine + 35 L-Leucine + 7 L-Histidine + 31 L-Valine + 25 L-Proline + 28 L-Isoleucine  (cytoplasm)

17720. PAS_chr4_0208 folding into c
   PAS_chr4_0208_peptide => PAS_chr4_0208_folding  (cytoplasm)

17721. PAS_chr4_0208 Misfolding
   PAS_chr4_0208_folding => PAS_chr4_0208_misfolding  (cytoplasm)

17722. PAS_chr4_0208 Misfolding
   PAS_chr4_0208_misfolding => PAS_chr4_0208_subunit  (cytoplasm)

17723. r_PAS_chr4_0208_subunit_degradation
   258 H2O + 258 ATP + PAS_chr4_0208_subunit => 258 H+ + 258 Phosphate + 5 L-Glutamine + 15 L-Glutamate + 258 ADP + 4 L-Methionine + 10 L-Serine + 19 L-Alanine + 5 L-Aspartate + 15 Glycine + 6 L-Asparagine + 19 L-Arginine + L-Tryptophan + 10 L-Phenylalanine + 23 L-Lysine + 8 L-Tyrosine + 8 L-Threonine + L-Cysteine + 17 L-Leucine + 5 L-Histidine + 16 L-Valine + 7 L-Proline + 6 L-Isoleucine  (cytoplasm)

17724. PAS_chr4_0211 folding into c
   PAS_chr4_0211_peptide => PAS_chr4_0211_folding  (cytoplasm)

17725. PAS_chr4_0211 Misfolding
   PAS_chr4_0211_folding => PAS_chr4_0211_misfolding  (cytoplasm)

17726. PAS_chr4_0211 Misfolding
   PAS_chr4_0211_misfolding => PAS_chr4_0211_subunit  (cytoplasm)

17727. r_PAS_chr4_0211_subunit_degradation
   244 H2O + 244 ATP + PAS_chr4_0211_subunit => 244 H+ + 244 Phosphate + 8 L-Glutamine + 16 L-Glutamate + 244 ADP + 2 L-Methionine + 12 L-Serine + 8 L-Alanine + 10 L-Aspartate + 7 Glycine + 4 L-Asparagine + 10 L-Arginine + 9 L-Phenylalanine + 20 L-Lysine + 3 L-Tyrosine + 11 L-Threonine + 20 L-Leucine + 3 L-Histidine + 19 L-Valine + 12 L-Proline + 15 L-Isoleucine  (cytoplasm)

17728. PAS_chr4_0246 folding into c
   PAS_chr4_0246_peptide => PAS_chr4_0246_folding  (cytoplasm)

17729. PAS_chr4_0246 Misfolding
   PAS_chr4_0246_folding => PAS_chr4_0246_misfolding  (cytoplasm)

17730. PAS_chr4_0246 Misfolding
   PAS_chr4_0246_misfolding => PAS_chr4_0246_subunit  (cytoplasm)

17731. r_PAS_chr4_0246_subunit_degradation
   366 H2O + 366 ATP + PAS_chr4_0246_subunit => 366 H+ + 366 Phosphate + 8 L-Glutamine + 21 L-Glutamate + 366 ADP + 6 L-Methionine + 9 L-Serine + 18 L-Alanine + 20 L-Aspartate + 23 Glycine + 9 L-Asparagine + 21 L-Arginine + L-Tryptophan + 11 L-Phenylalanine + 25 L-Lysine + 6 L-Tyrosine + 13 L-Threonine + 26 L-Leucine + 9 L-Histidine + 26 L-Valine + 13 L-Proline + 18 L-Isoleucine  (cytoplasm)

17732. PAS_chr4_0267 folding into c
   PAS_chr4_0267_peptide => PAS_chr4_0267_folding  (cytoplasm)

17733. PAS_chr4_0267 Misfolding
   PAS_chr4_0267_folding => PAS_chr4_0267_misfolding  (cytoplasm)

17734. PAS_chr4_0267 Misfolding
   PAS_chr4_0267_misfolding => PAS_chr4_0267_subunit  (cytoplasm)

17735. r_PAS_chr4_0267_subunit_degradation
   165 H2O + 165 ATP + PAS_chr4_0267_subunit => 165 H+ + 165 Phosphate + 6 L-Glutamine + 7 L-Glutamate + 165 ADP + 3 L-Methionine + 18 L-Serine + 4 L-Alanine + 5 L-Aspartate + 8 Glycine + 5 L-Asparagine + 12 L-Arginine + L-Phenylalanine + 15 L-Lysine + 5 L-Tyrosine + 3 L-Threonine + 8 L-Leucine + 2 L-Histidine + 12 L-Valine + 5 L-Proline + 9 L-Isoleucine  (cytoplasm)

17736. PAS_chr4_0292 folding into c
   PAS_chr4_0292_peptide => PAS_chr4_0292_folding  (cytoplasm)

17737. PAS_chr4_0292 Misfolding
   PAS_chr4_0292_folding => PAS_chr4_0292_misfolding  (cytoplasm)

17738. PAS_chr4_0292 Misfolding
   PAS_chr4_0292_misfolding => PAS_chr4_0292_subunit  (cytoplasm)

17739. r_PAS_chr4_0292_subunit_degradation
   175 H2O + 175 ATP + PAS_chr4_0292_subunit => 175 H+ + 175 Phosphate + 7 L-Glutamine + 7 L-Glutamate + 175 ADP + 2 L-Methionine + 8 L-Serine + 13 L-Alanine + 7 L-Aspartate + 9 Glycine + 3 L-Asparagine + 13 L-Arginine + 8 L-Phenylalanine + 19 L-Lysine + 4 L-Tyrosine + 5 L-Threonine + 7 L-Leucine + 3 L-Histidine + 10 L-Valine + 4 L-Proline + 7 L-Isoleucine  (cytoplasm)

17740. PAS_chr4_0348 folding into c
   PAS_chr4_0348_peptide => PAS_chr4_0348_folding  (cytoplasm)

17741. PAS_chr4_0348 Misfolding
   PAS_chr4_0348_folding => PAS_chr4_0348_misfolding  (cytoplasm)

17742. PAS_chr4_0348 Misfolding
   PAS_chr4_0348_misfolding => PAS_chr4_0348_subunit  (cytoplasm)

17743. r_PAS_chr4_0348_subunit_degradation
   188 H2O + 188 ATP + PAS_chr4_0348_subunit => 188 H+ + 188 Phosphate + 3 L-Glutamine + 5 L-Glutamate + 188 ADP + 2 L-Methionine + 11 L-Serine + 10 L-Alanine + 5 L-Aspartate + 16 Glycine + 8 L-Asparagine + 12 L-Arginine + 2 L-Tryptophan + 6 L-Phenylalanine + 21 L-Lysine + L-Tyrosine + 2 L-Threonine + 2 L-Cysteine + 13 L-Leucine + 2 L-Histidine + 13 L-Valine + 6 L-Proline + 6 L-Isoleucine  (cytoplasm)

17744. PAS_chr4_0374 folding into c
   PAS_chr4_0374_peptide => PAS_chr4_0374_folding  (cytoplasm)

17745. PAS_chr4_0374 Misfolding
   PAS_chr4_0374_folding => PAS_chr4_0374_misfolding  (cytoplasm)

17746. PAS_chr4_0374 Misfolding
   PAS_chr4_0374_misfolding => PAS_chr4_0374_subunit  (cytoplasm)

17747. r_PAS_chr4_0374_subunit_degradation
   76 H2O + 76 ATP + PAS_chr4_0374_subunit => 76 H+ + 76 Phosphate + 2 L-Glutamine + 76 ADP + 2 L-Methionine + 4 L-Serine + 6 L-Alanine + 2 L-Aspartate + 2 Glycine + 8 L-Asparagine + 6 L-Arginine + 3 L-Phenylalanine + 11 L-Lysine + L-Tyrosine + 2 L-Threonine + 3 L-Leucine + 3 L-Histidine + 2 L-Valine + L-Proline + 2 L-Isoleucine  (cytoplasm)

17748. PAS_chr4_0394 folding into c
   PAS_chr4_0394_peptide => PAS_chr4_0394_folding  (cytoplasm)

17749. PAS_chr4_0394 Misfolding
   PAS_chr4_0394_folding => PAS_chr4_0394_misfolding  (cytoplasm)

17750. PAS_chr4_0394 Misfolding
   PAS_chr4_0394_misfolding => PAS_chr4_0394_subunit  (cytoplasm)

17751. r_PAS_chr4_0394_subunit_degradation
   777 H2O + 777 ATP + PAS_chr4_0394_subunit => 777 H+ + 777 Phosphate + 39 L-Glutamine + 26 L-Glutamate + 777 ADP + 15 L-Methionine + 59 L-Serine + 37 L-Alanine + 21 L-Aspartate + 29 Glycine + 50 L-Asparagine + 34 L-Arginine + 7 L-Tryptophan + 31 L-Phenylalanine + 23 L-Lysine + 13 L-Tyrosine + 49 L-Threonine + 3 L-Cysteine + 53 L-Leucine + 15 L-Histidine + 33 L-Valine + 32 L-Proline + 30 L-Isoleucine  (cytoplasm)

17752. PAS_chr4_0402 folding into c
   PAS_chr4_0402_peptide => PAS_chr4_0402_folding  (cytoplasm)

17753. PAS_chr4_0402 Misfolding
   PAS_chr4_0402_folding => PAS_chr4_0402_misfolding  (cytoplasm)

17754. PAS_chr4_0402 Misfolding
   PAS_chr4_0402_misfolding => PAS_chr4_0402_subunit  (cytoplasm)

17755. r_PAS_chr4_0402_subunit_degradation
   334 H2O + 334 ATP + PAS_chr4_0402_subunit => 334 H+ + 334 Phosphate + 12 L-Glutamine + 24 L-Glutamate + 334 ADP + 11 L-Methionine + 19 L-Serine + 10 L-Alanine + 13 L-Aspartate + 15 Glycine + 9 L-Asparagine + 11 L-Arginine + 2 L-Tryptophan + 15 L-Phenylalanine + 12 L-Lysine + 14 L-Tyrosine + 11 L-Threonine + 6 L-Cysteine + 23 L-Leucine + 6 L-Histidine + 11 L-Valine + 13 L-Proline + 21 L-Isoleucine  (cytoplasm)

17756. PAS_chr4_0412 folding into c
   PAS_chr4_0412_peptide => PAS_chr4_0412_folding  (cytoplasm)

17757. PAS_chr4_0412 Misfolding
   PAS_chr4_0412_folding => PAS_chr4_0412_misfolding  (cytoplasm)

17758. PAS_chr4_0412 Misfolding
   PAS_chr4_0412_misfolding => PAS_chr4_0412_subunit  (cytoplasm)

17759. r_PAS_chr4_0412_subunit_degradation
   137 H2O + 137 ATP + PAS_chr4_0412_subunit => 137 H+ + 137 Phosphate + 12 L-Glutamate + 137 ADP + 3 L-Methionine + 11 L-Serine + 22 L-Alanine + 12 L-Aspartate + 6 Glycine + 3 L-Asparagine + 5 L-Phenylalanine + 8 L-Lysine + 2 L-Tyrosine + 4 L-Threonine + 11 L-Leucine + 2 L-Valine + L-Proline + 5 L-Isoleucine  (cytoplasm)

17760. PAS_chr4_0413 folding into c
   PAS_chr4_0413_peptide => PAS_chr4_0413_folding  (cytoplasm)

17761. PAS_chr4_0413 Misfolding
   PAS_chr4_0413_folding => PAS_chr4_0413_misfolding  (cytoplasm)

17762. PAS_chr4_0413 Misfolding
   PAS_chr4_0413_misfolding => PAS_chr4_0413_subunit  (cytoplasm)